PHAs Metabolism in an organism or community that the file does not name
Subsystem of SRR9275192.asm1 (Gibbons-Lab/2021_microbiome_course_data), a genome-scale metabolic model of an organism or community that the file does not name. It holds 73 reactions and 1 gene.
The model file names no subsystems; reactions are grouped by the subsystem or pathway that their identifiers have in BiGG, VMH, KEGG or MetaCyc, so a group may be only a fragment of its pathway.

reaction | equation | compartment | EC | gene rule | PMID
RHACOAR101: 3R  3 Hydroxyacyl CoANADP oxidoreductase | 3 oxo 4Z decenoyl CoA + H+ + NADPH <=> 3 Hydroxy 4Z decenoyl CoA + NADP+ | cytosol | - | - | -
RECOAH26: 3 hydroxyacyl Coa dehydratase   R  3 hydroxy  4Z  decenyl CoA | 3 Hydroxy 4Z decenoyl CoA <=> 2 trans 4 cis decadienoyl CoA + H2O | cytosol | - | - | -
RHACOAEP101: R hydroxy phenyl acyl CoA thioesterase  C101 | 3 Hydroxy 4Z decenoyl CoA + H2O => 3 Hydroxy 4Z decenic acid + CoA + H+ | cytosol | - | k141_16_48 | -
ACSPHAC101: R 3 Hydroxyacid Acyl CoA Synthetase  C101 | 3 Hydroxy 4Z decenic acid + ATP + CoA => 3 Hydroxy 4Z decenoyl CoA + AMP + Diphosphate | cytosol | - | - | -
RHACOAR141d5: R  Hydroxyacyl CoANADP oxidoreductase | 3 oxo 5Z tetradecenyl CoA + H+ + NADPH <=> 3 hydroxy 5Z tetradecenyl CoA + NADP+ | cytosol | - | - | -
RECOAH23: 3 hydroxyacyl Coa dehydratase   3R  3 hydroxy  5Z  tetradecenyl CoA | 3 hydroxy 5Z tetradecenyl CoA <=> H2O + Trans cis tetradeca 2 5 dienoyl CoA | cytosol | - | - | -
RHACOAE141d5: R hydroxy acyl CoA thioesterase  C141 | 3 hydroxy 5Z tetradecenyl CoA + H2O => 3 hydroxy 5Z tetradecenic acid + CoA + H+ | cytosol | - | k141_16_48 | -
ACSPHAC141d5: R 3 Hydroxyacid Acyl CoA Synthetase  C141 | 3 hydroxy 5Z tetradecenic acid + ATP + CoA => 3 hydroxy 5Z tetradecenyl CoA + AMP + Diphosphate | cytosol | - | - | -
RHACOAR70: 3R  3 Hydroxyacyl CoANADP oxidoreductase | 3 oxoheptanoyl CoA + H+ + NADPH <=> 3 Hydroxyheptanoyl CoA + NADP+ | cytosol | - | - | -
RECOAH9: 3 hydroxyacyl Coa dehydratase   3R  3 hydroxyheptanoyl CoA | 3 Hydroxyheptanoyl CoA <=> H2O + Hep 2 enoyl CoA | cytosol | - | - | -
RHACOAE70: R hydroxy acyl CoA thioesterase  C70 | 3 Hydroxyheptanoyl CoA + H2O => 3 hydroxyheptanoic acid + CoA + H+ | cytosol | - | k141_16_48 | -
ACSPHAC70: R 3 Hydroxyacid Acyl CoA Synthetase  C70 | 3 hydroxyheptanoic acid + ATP + CoA => 3 Hydroxyheptanoyl CoA + AMP + Diphosphate | cytosol | - | - | -
RHACOAR90: 3R  3 Hydroxyacyl CoANADP oxidoreductase | 3 Oxononanoyl CoA + H+ + NADPH <=> 3 Hydroxynonanoyl CoA + NADP+ | cytosol | - | - | -
RECOAH10: 3 hydroxyacyl Coa dehydratase   3R  3 hydroxynonanoyl CoA | 3 Hydroxynonanoyl CoA <=> H2O + Nona 2 enoyl CoA | cytosol | - | - | -
RHACOAE90: R hydroxy acyl CoA thioesterase  C90 | 3 Hydroxynonanoyl CoA + H2O => 3 hydroxynonanoic acid + CoA + H+ | cytosol | - | k141_16_48 | -
ACSPHAC90: R 3 Hydroxyacid Acyl CoA Synthetase  C90 | 3 hydroxynonanoic acid + ATP + CoA => 3 Hydroxynonanoyl CoA + AMP + Diphosphate | cytosol | - | - | -
RHACOARP100: R  Hydroxyacyl CoANADP oxidoreductase | 3 Oxophenyldecanoyl CoA + H+ + NADPH <=> 3 Hydroxyphenyldecanoyl CoA + NADP+ | cytosol | - | - | -
RECOAH11: 3 hydroxyacyl Coa dehydratase   3R  3 hydroxyphenyldecanoyl CoA | 3 Hydroxyphenyldecanoyl CoA <=> H2O + Phenyl deca 2 enoyl CoA | cytosol | - | - | -
RHACOAEP100: R hydroxy phenyl acyl CoA thioesterase  Phenyl C100 | 3 Hydroxyphenyldecanoyl CoA + H2O => 3 Hydroxy 10 phenyldecanoic acid + CoA + H+ | cytosol | - | k141_16_48 | -
ACSPHACP100: R 3 Hydroxyacid Acyl CoA Synthetase  Phenyl C100 | 3 Hydroxy 10 phenyldecanoic acid + ATP + CoA => 3 Hydroxyphenyldecanoyl CoA + AMP + Diphosphate | cytosol | - | - | -
RHACOARP40: R  Hydroxyacyl CoANADP oxidoreductase | 3 Oxophenylbutanoyl CoA + H+ + NADPH <=> 3 Hydroxyphenylbutanoyl CoA + NADP+ | cytosol | - | - | -
RECOAH17: 3 hydroxyacyl Coa dehydratase   3R  3 hydroxyphenylbutanoyl CoA | 3 Hydroxyphenylbutanoyl CoA <=> H2O + 4 Phenyl but 2 enoyl CoA | cytosol | - | - | -
RHACOAEP40: R hydroxy phenyl acyl CoA thioesterase  Phenyl C40 | 3 Hydroxyphenylbutanoyl CoA + H2O => 3 Hydroxyphenylbutanoic acid + CoA + H+ | cytosol | - | k141_16_48 | -
ACSPHACP40: R 3 Hydroxyacid Acyl CoA Synthetase  Phenyl C40 | 3 Hydroxyphenylbutanoic acid + ATP + CoA => 3 Hydroxyphenylbutanoyl CoA + AMP + Diphosphate | cytosol | - | - | -
RHACOARP50: R  Hydroxyacyl CoANADP oxidoreductase | 3 Oxophenylpentanoyl CoA + H+ + NADPH <=> 3 Hydroxyphenylpentanoyl CoA + NADP+ | cytosol | - | - | -
RECOAH16: 3 hydroxyacyl Coa dehydratase   3R  3 hydroxyphenylpentanoyl CoA | 3 Hydroxyphenylpentanoyl CoA <=> H2O + Phenyl pent 2 enoyl CoA | cytosol | - | - | -
RHACOAEP50: R hydroxy phenyl acyl CoA thioesterase  Phenyl C50 | 3 Hydroxyphenylpentanoyl CoA + H2O => 3 Hydroxy 5 phenylpentanoic acic + CoA + H+ | cytosol | - | k141_16_48 | -
ACSPHACP50: R 3 Hydroxyacid Acyl CoA Synthetase  Phenyl C50 | 3 Hydroxy 5 phenylpentanoic acic + ATP + CoA => 3 Hydroxyphenylpentanoyl CoA + AMP + Diphosphate | cytosol | - | - | -
RHACOARP60: R  Hydroxyacyl CoANADP oxidoreductase | 3 Oxophenylhexanoyl CoA + H+ + NADPH <=> 3 Hydroxyphenylhexanoyl CoA + NADP+ | cytosol | - | - | -
RECOAH15: 3 hydroxyacyl Coa dehydratase   3R  3 hydroxyphenylhexanoyl CoA | 3 Hydroxyphenylhexanoyl CoA <=> H2O + Phenyl hexa 2 enoyl CoA | cytosol | - | - | -
RHACOAEP60: R hydroxy phenyl acyl CoA thioesterase  Phenyl C60 | 3 Hydroxyphenylhexanoyl CoA + H2O => 3 Hydroxy 6 phenylhexanoic acid + CoA + H+ | cytosol | - | k141_16_48 | -
ACSPHACP60: R 3 Hydroxyacid Acyl CoA Synthetase  Phenyl C60 | 3 Hydroxy 6 phenylhexanoic acid + ATP + CoA => 3 Hydroxyphenylhexanoyl CoA + AMP + Diphosphate | cytosol | - | - | -
RHACOARP70: R  Hydroxyacyl CoANADP oxidoreductase | 3 Oxophenylheptanoyl CoA + H+ + NADPH <=> 3 Hydroxyphenylheptanoyl CoA + NADP+ | cytosol | - | - | -
RECOAH14: 3 hydroxyacyl Coa dehydratase   3R  3 hydroxyphenylheptanoyl CoA | 3 Hydroxyphenylheptanoyl CoA <=> H2O + Phenyl hepta 2 enoyl CoA | cytosol | - | - | -
RHACOAEP70: R hydroxy phenyl acyl CoA thioesterase  Phenyl C70 | 3 Hydroxyphenylheptanoyl CoA + H2O => 3 Hydroxy 7 phenylheptanoic acid + CoA + H+ | cytosol | - | k141_16_48 | -
ACSPHACP70: R 3 Hydroxyacid Acyl CoA Synthetase  Phenyl C70 | 3 Hydroxy 7 phenylheptanoic acid + ATP + CoA => 3 Hydroxyphenylheptanoyl CoA + AMP + Diphosphate | cytosol | - | - | -
RHACOARP80: R  Hydroxyacyl CoANADP oxidoreductase | 3 Oxophenyloctanoyl CoA + H+ + NADPH <=> 3 Hydroxyphenyloctanoyl CoA + NADP+ | cytosol | - | - | -
RECOAH13: 3 hydroxyacyl Coa dehydratase   3R  3 hydroxyphenyloctanoyl CoA | 3 Hydroxyphenyloctanoyl CoA <=> H2O + Phenyl octa 2 enoyl CoA | cytosol | - | - | -
RHACOAEP80: R hydroxy phenyl acyl CoA thioesterase  Phenyl C80 | 3 Hydroxyphenyloctanoyl CoA + H2O => 3 Hydroxy 8 phenyloctanoic acid + CoA + H+ | cytosol | - | k141_16_48 | -
ACSPHACP80: R 3 Hydroxyacid Acyl CoA Synthetase  Phenyl C80 | 3 Hydroxy 8 phenyloctanoic acid + ATP + CoA => 3 Hydroxyphenyloctanoyl CoA + AMP + Diphosphate | cytosol | - | - | -
RHACOARP90: R  Hydroxyacyl CoANADP oxidoreductase | 3 Oxophenylnonanoyl CoA + H+ + NADPH <=> 3 Hydroxyphenylnonanoyl CoA + NADP+ | cytosol | - | - | -
RECOAH12: 3 hydroxyacyl Coa dehydratase   3R  3 hydroxyphenylnonanoyl CoA | 3 Hydroxyphenylnonanoyl CoA <=> H2O + Phenyl nona 2 enoyl CoA | cytosol | - | - | -
RHACOAEP90: R hydroxy phenyl acyl CoA thioesterase  Phenyl C90 | 3 Hydroxyphenylnonanoyl CoA + H2O => 3 Hydroxy 9 phenylnonanoic acid + CoA + H+ | cytosol | - | k141_16_48 | -
ACSPHACP90: R 3 Hydroxyacid Acyl CoA Synthetase  Phenyl C90 | 3 Hydroxy 9 phenylnonanoic acid + ATP + CoA => 3 Hydroxyphenylnonanoyl CoA + AMP + Diphosphate | cytosol | - | - | -
RHACOART60: R  Hydroxyacyl CoANADP oxidoreductase | 3 Oxo 6 acetylthiohexanoyl CoA + H+ + NADPH <=> 3 Hydroxy 6 acetylthiohexanoyl CoA + NADP+ | cytosol | - | - | -
RECOAH19: 3 hydroxyacyl Coa dehydratase   3R  3 hydroxy 6 acetylthiohexanoyl CoA | 3 Hydroxy 6 acetylthiohexanoyl CoA <=> 6 acetylthiohex 2 enoyl CoA + H2O | cytosol | - | - | -
RHACOAET60: R hydroxy acetylthio acyl CoA thioesterase  Acetylthio C60 | 3 Hydroxy 6 acetylthiohexanoyl CoA + H2O => 3 Hydroxy 6acetylthiohexanoic acid + CoA + H+ | cytosol | - | k141_16_48 | -
ACSPHACT60: R 3 Hydroxyacid Acyl CoA Synthetase  Acetylthio C60 | 3 Hydroxy 6acetylthiohexanoic acid + ATP + CoA => 3 Hydroxy 6 acetylthiohexanoyl CoA + AMP + Diphosphate | cytosol | - | - | -
ACSPHAC100: R 3 Hydroxyacid Acyl CoA Synthetase  C100 | 3 hydroxydecanoic acid + ATP + CoA => (R)-Hydroxydecanoyl-CoA + AMP + Diphosphate | cytosol | - | - | -
RHACOAE100: R hydroxy acyl CoA thioesterase  C100 | (R)-Hydroxydecanoyl-CoA + H2O => 3 hydroxydecanoic acid + CoA + H+ | cytosol | - | k141_16_48 | -
ACSPHAC120: R 3 Hydroxyacid Acyl CoA Synthetase  C120 | 3 Hydroxydodecanoic acid + ATP + CoA => (R)-3-Hydroxydodecanoyl-CoA + AMP + Diphosphate | cytosol | - | - | -
RHACOAE120: R hydroxy acyl CoA thioesterase  C120 | (R)-3-Hydroxydodecanoyl-CoA + H2O => 3 Hydroxydodecanoic acid + CoA + H+ | cytosol | - | k141_16_48 | -
ACSPHAC121: R 3 Hydroxyacid Acyl CoA Synthetase  C121 | 3 Hydroxydodecanoic 5 en acid + ATP + CoA => (R)-Hydroxydodecanoyl-5-en-CoA + AMP + Diphosphate | cytosol | - | - | -
RHACOAE121: R hydroxy acyl CoA thioesterase  C121 | (R)-Hydroxydodecanoyl-5-en-CoA + H2O => 3 Hydroxydodecanoic 5 en acid + CoA + H+ | cytosol | - | k141_16_48 | -
ACSPHAC121d6: R 3 Hydroxyacid Acyl CoA Synthetase  C121d6 | 3 Hydroxydodecanoic 6 en acid + ATP + CoA => 3 hydroxy 6Z dodedecenyl CoA + AMP + Diphosphate | cytosol | - | - | -
RHACOAE121d6: R hydroxy acyl CoA thioesterase  C121d6 | 3 hydroxy 6Z dodedecenyl CoA + H2O => 3 Hydroxydodecanoic 6 en acid + CoA + H+ | cytosol | - | k141_16_48 | -
ACSPHAC140: R 3 Hydroxyacid Acyl CoA Synthetase  C140 | 3 Hydroxytetradecanoic acid + ATP + CoA => (R)-3-hydroxytetradecanoyl-coa + AMP + Diphosphate | cytosol | - | - | -
RHACOAE140: R hydroxy acyl CoA thioesterase  C140 | (R)-3-hydroxytetradecanoyl-coa + H2O => 3 Hydroxytetradecanoic acid + CoA + H+ | cytosol | - | k141_16_48 | -
ACSPHAC141: R 3 Hydroxyacid Acyl CoA Synthetase  C141 | 3 hydroxy cis myristol 7 en + ATP + CoA => (R)-3-hydroxy-cis-myristol-7-eoyl-CoA + AMP + Diphosphate | cytosol | - | - | -
RHACOAE141: R hydroxy acyl CoA thioesterase  C141 | (R)-3-hydroxy-cis-myristol-7-eoyl-CoA + H2O => 3 hydroxy cis myristol 7 en + CoA + H+ | cytosol | - | k141_16_48 | -
ACSPHAC142: R 3 Hydroxyacid Acyl CoA Synthetase  C142 | 3 hydroxy 5Z 8Z tetradecedienic acid + ATP + CoA => 3 hydroxy 5Z 8Z tetradecedienyl CoA + AMP + Diphosphate | cytosol | - | - | -
RECOAH24: 3 hydroxyacyl Coa dehydratase   3R  3 hydroxy 5Z 8Z  tetradecedienyl CoA | 3 hydroxy 5Z 8Z tetradecedienyl CoA <=> H2O + Trans cis cis tetradec 2 5 8 trienoyl CoA | cytosol | - | - | -
RHACOAE142: R hydroxy acyl CoA thioesterase  C142 | 3 hydroxy 5Z 8Z tetradecedienyl CoA + H2O => 3 hydroxy 5Z 8Z tetradecedienic acid + CoA + H+ | cytosol | - | k141_16_48 | -
ACSPHAC160: R 3 Hydroxyacid Acyl CoA Synthetase  C160 | 3 Hydroxyhexadecanoic acid + ATP + CoA => 3 Hydroxyhexadecanoyl CoA + AMP + Diphosphate | cytosol | - | - | -
RHACOAE160: R hydroxy acyl CoA thioesterase  C160 | 3 Hydroxyhexadecanoyl CoA + H2O => 3 Hydroxyhexadecanoic acid + CoA + H+ | cytosol | - | k141_16_48 | -
ACSPHAC50: R 3 Hydroxyacid Acyl CoA Synthetase  C50 | 3 Hydroxypentanoic acid + ATP + CoA => 3 Hydroxpypentoyl CoA + AMP + Diphosphate | cytosol | - | - | -
RHACOAE50: R hydroxy acyl CoA thioesterase  C50 | 3 Hydroxpypentoyl CoA + H2O => 3 Hydroxypentanoic acid + CoA + H+ | cytosol | - | k141_16_48 | -
ACSPHAC60: R 3 Hydroxyacid Acyl CoA Synthetase  C60 | 3 hydroxyhexanoic acid + ATP + CoA => (R)-Hydroxyhexanoyl-CoA + AMP + Diphosphate | cytosol | - | - | -
RHACOAE60: R hydroxy acyl CoA thioesterase  C60 | (R)-Hydroxyhexanoyl-CoA + H2O => 3 hydroxyhexanoic acid + CoA + H+ | cytosol | - | k141_16_48 | -
ACSPHAC80: R 3 Hydroxyacid Acyl CoA Synthetase  C80 | 3 hydroxyoctanoic acid + ATP + CoA => (R)-Hydroxyoctanoyl-CoA + AMP + Diphosphate | cytosol | - | - | -
RHACOAE80: R hydroxy acyl CoA thioesterase  C80 | (R)-Hydroxyoctanoyl-CoA + H2O => 3 hydroxyoctanoic acid + CoA + H+ | cytosol | - | k141_16_48 | -
ACSPHACT40: R 3 Hydroxyacid Acyl CoA Synthetase  Acetylthio C40 | 3 Hydroxy 4 acetylthiobutanoic acid + ATP + CoA => 3 Hydroxy 4 acetylthiobutanyl CoA + AMP + Diphosphate | cytosol | - | - | -
RHACOAET40: R hydroxy acetylthio acyl CoA thioesterase  Acetylthio C40 | 3 Hydroxy 4 acetylthiobutanyl CoA + H2O => 3 Hydroxy 4 acetylthiobutanoic acid + CoA + H+ | cytosol | - | k141_16_48 | -